One subsystem of AGORA2 Escherichia coli P0305260 1, a genome-scale metabolic model of Escherichia coli P0305260 1, version 2.01: 20 reactions and 21 genes.

reaction | equation | compartment | EC | gene rule | PMID
Methyltransferase | 5 Methyltetrahydropteroyltri L glutamate + S-Adenosyl-L-homocysteine + H+ ⇌ S-Adenosyl-L-methionine + Tetrahydropteroyltri L glutamate | cytosol | 2.1.1.- | ECP03052601_RS20200 | -
S-adenosylhomocysteine nucleosidase reversible | S-Adenosyl-L-homocysteine + H2O ⇌ Adenine + S-Ribosyl-L-homocysteine | cytosol | 3.2.2.9 | ECP03052601_RS23945 and ECP03052601_RS23945 | -
S-ribosylhomocysteine cleavage enzyme | S-Ribosyl-L-homocysteine → 4,5-dihydroxy-2,3-pentanedione + L-homocysteine | cytosol | 4.4.1.21 | ECP03052601_RS13985 | -
Cystathionine Beta-Synthase | L-homocysteine + L-serine → L-cystathionine + H2O | cytosol | 4.2.1.22 | 1125644.3.2475_5.peg or 1125644.3.2483_7.peg | -
cystathionine b-lyase | L-cystathionine + H2O → L-homocysteine + Ammonium + Pyruvate | cytosol | 4.4.1.8 | ECP03052601_RS15565 | -
Methionine Synthase | 5-Methyltetrahydrofolate + L-homocysteine → H+ + L-methionine + 5,6,7,8-Tetrahydrofolate | cytosol | 2.1.1.13 | 1125644.3.4174.peg | -
Methionine Adenosyltransferase | ATP + H2O + L-methionine → S-Adenosyl-L-methionine + phosphate + Diphosphate | cytosol | 2.5.1.6 | ECP03052601_RS15155 | -
L-methionine-S-oxide reductase, reversible | L-Methionine Sulfoxide + Reduced thioredoxin ⇌ H2O + L-methionine + Oxidized thioredoxin | cytosol | 1.8.4.13, 1.8.4.14 | ECP03052601_RS22395 | -
cysteine synthase (Thiosulfate) | O-Acetyl-L-serine + Reduced thioredoxin + thiosulfate(2-) ⇌ Acetate + L-cysteine + H+ + Sulfite + Oxidized thioredoxin | cytosol | 2.5.1.47 | ECP03052601_RS12710 | -
Cysteine Desulfhydrase | L-cysteine + H2O → Hydrogen sulfide + Ammonium + Pyruvate | cytosol | 4.4.1.1 | ECP03052601_RS15565 | -
cysteine synthase | O-Acetyl-L-serine + Hydrogen sulfide → Acetate + L-cysteine + H+ | cytosol | 2.5.1.47 | 1125644.3.2475_5.peg or 1125644.3.2483_7.peg | -
O-Acetyl-L-homoserine succinate-lyase (adding cysteine) | O-Acetyl-L-homoserine + L-cysteine → Acetate + L-cystathionine + H+ | cytosol | 2.5.1.48 | 1125644.3.4098.peg | -
O-succinylhomoserine lyase reversible | L-cysteine + O-Succinyl-L-homoserine ⇌ L-cystathionine + H+ + Succinate | cytosol | 4.2.99.9 | ECP03052601_RS20780 | -
O-succinylhomoserine lyase (elimination), reversible | H2O + O-Succinyl-L-homoserine ⇌ 2-Oxobutanoate + H+ + Ammonium + Succinate | cytosol | 4.2.99.9 | ECP03052601_RS20780 | -
5 methyltetrahydropteroyltriglutamate homocysteine S methyltransferase | 5 Methyltetrahydropteroyltri L glutamate + L-homocysteine → L-methionine + Tetrahydropteroyltri L glutamate | cytosol | 2.1.1.14 | 1125644.3.3982_18.peg | -
homoserine O-succinyltransferase | L-homoserine + Succinyl-CoA → CoA + O-Succinyl-L-homoserine | cytosol | 2.3.1.46 | 1125644.3.4167.peg | -
RE3009C | Phosphoadenosine phosphosulfate + Reduced thioredoxin → 2 H+ + adenosine 3,5-bismonophosphate(4-) + Sulfite + Oxidized thioredoxin | cytosol | - | unknown gene and ECP03052601_RS14380 | -
Serine acetyltransferase (EC 2.3.1.30) | Acetyl-CoA + L-serine → O-Acetyl-L-serine + CoA | cytosol | 2.3.1.30 | 1125644.3.232_4.peg or 1125644.3.3680_1.peg | -
2-keto-4-methylthiobutyrate transamination | 2-keto-4-methylthiobutyrate + L-glutamate → 2-Oxoglutarate + L-methionine | cytosol | 2.6.1.5, 2.6.1.57 | ECP03052601_RS02390 | -
L-Serine Ammonia-Lyase Ec:4.3.1.17 | L-serine → Ammonium + Pyruvate | cytosol | 4.3.1.17 | (ECP03052601_RS09105 or ECP03052601_RS16105 or ECP03052601_RS14555) and (ECP03052601_RS14555 or ECP03052601_RS16105 or ECP03052601_RS09105) | -

Subsystem: Methionine and cysteine metabolism